One subsystem of 16bestgem Thalassiosira pseudonana, a genome-scale metabolic model of Thalassiosira pseudonana: 5 reactions and 9 genes.

reaction | equation | compartment | EC | gene rule | PMID
cycloeucalenol lyase (cyclopropane-decyclizing) | 31-norcycloartenol -> 4α,14α-dimethyl-5α-cholesta-8,24-dien-3β-ol | cytosol | - | THAPSDRAFT_7708 | -
sterol,NADPH:oxygen oxidoreductase (14-methyl cleaving) | 3 dioxygen + 3 a reduced [NADPH-hemoprotein reductase] + 4α,14α-dimethyl-5α-cholesta-8,24-dien-3β-ol -> formate + 4 H2O + 3 an oxidized [NADPH-hemoprotein reductase] + H+ + 4α-methyl-5α-cholesta-8,14,24-trien-3β-ol | cytosol | - | (THAPSDRAFT_33926) or (THAPSDRAFT_264647) | -
sterol,NADPH:oxygen oxidoreductase (14-methyl cleaving) | 4α-methyl-5α-cholesta-8,14,24-trien-3β-ol + NADPH + H+ -> 4α-methyl-zymosterol + NADP+ | cytosol | - | (THAPSDRAFT_37430) or (THAPSDRAFT_2186) | -
RXN-11887 | 5α-cholesta-7,24-dien-3β-ol + 2 a ferrocytochrome b5 + dioxygen + 2 H+ -> 7-dehydrodesmosterol + 2 a ferricytochrome b5 + 2 H2O | cytosol | - | (THAPSDRAFT_3126) or (THAPS_10850) | -
sterol delta7 reductase-like protein | 7-dehydrodesmosterol + NADPH + H+ -> desmosterol + NADP+ | cytosol | - | (THAPSDRAFT_33794) or (THAPSDRAFT_5747) | -

Subsystem: cholesterol biosynthesis (algae, late side-chain reductase)